A KEGG organism pathway
Organism: Candidatus Palibaumannia cicadellinicola BGSS (Prokaryotes > Bacteria > other Gammaproteobacteria > Palibaumannia)
Genes are placed on KEGG's reference pathway by orthology. The organism may not use every step.
Only part of this genome's gene assignments is listed here.

[Reaction sequence 1]
1. Pyruvate + Thiamin diphosphate => 2-(alpha-Hydroxyethyl)thiamine diphosphate. Pyruvate + Thiamin diphosphate <=> 2-(alpha-Hydroxyethyl)thiamine diphosphate + CO2 (R00014, EC 1.2.4.1). Catalysed by pyruvate dehydrogenase E1 component: IM45_1121.
2. 2-(alpha-Hydroxyethyl)thiamine diphosphate + Enzyme N6-(lipoyl)lysine <=> [Dihydrolipoyllysine-residue acetyltransferase] S-acetyldihydrolipoyllysine + Thiamin diphosphate (R03270, EC 1.2.4.1). Catalysed by pyruvate dehydrogenase E1 component: IM45_1121.
3. [Dihydrolipoyllysine-residue acetyltransferase] S-acetyldihydrolipoyllysine <=> Acetyl-CoA + Enzyme N6-(dihydrolipoyl)lysine. Acetyl-CoA + Enzyme N6-(dihydrolipoyl)lysine <=> CoA + [Dihydrolipoyllysine-residue acetyltransferase] S-acetyldihydrolipoyllysine (R02569, EC 2.3.1.12). Catalysed by pyruvate dehydrogenase E2 component (dihydrolipoyllysine-residue acetyltransferase): IM45_1119.
- Alternative to steps 1-3: Pyruvate => Acetyl-CoA. Pyruvate + CoA + NAD+ <=> Acetyl-CoA + CO2 + NADH + H+ (R00209, EC 1.2.1.104). Catalysed by pyruvate dehydrogenase E1 component: IM45_1121; dihydrolipoyl dehydrogenase: IM45_1117; pyruvate dehydrogenase E2 component (dihydrolipoyllysine-residue acetyltransferase): IM45_1119. Alternatively: 2 Reduced ferredoxin + Acetyl-CoA + CO2 + 2 H+ <=> 2 Oxidized ferredoxin + Pyruvate + CoA (R01196, EC 1.2.7.1). Catalysed by pyruvate-ferredoxin/flavodoxin oxidoreductase: IM45_935. Alternatively: Pyruvate + CoA + Oxidized flavodoxin <=> Acetyl-CoA + CO2 + Reduced flavodoxin (R10866, EC 1.2.8.1). Catalysed by pyruvate-ferredoxin/flavodoxin oxidoreductase: IM45_935.
4. Enzyme N6-(dihydrolipoyl)lysine <=> Enzyme N6-(lipoyl)lysine. Enzyme N6-(dihydrolipoyl)lysine + NAD+ <=> Enzyme N6-(lipoyl)lysine + NADH + H+ (R07618, EC 1.8.1.4). Catalysed by dihydrolipoyl dehydrogenase: IM45_1117.

[Further reactions]
- Fumarate <=> (S)-Malate. (S)-Malate <=> Fumarate + H2O (R01082, EC 4.2.1.2). Catalysed by fumarate hydratase, class II: IM45_937.
- (S)-Malate => Oxaloacetate. (S)-Malate + Quinone <=> Oxaloacetate + Hydroquinone (R00361, EC 1.1.5.4). Catalysed by malate dehydrogenase (quinone): IM45_001.
- Oxaloacetate => Phosphoenolpyruvate. ATP + Oxaloacetate <=> ADP + Phosphoenolpyruvate + CO2 (R00341, EC 4.1.1.49). Catalysed by phosphoenolpyruvate carboxykinase (ATP): IM45_029.

This pathway is Citrate cycle (TCA cycle) - Candidatus Palibaumannia cicadellinicola BGSS.
KEGG pathway bcib00020
Class: Metabolism > Carbohydrate metabolism

[Modules complete in this genome]
- Pyruvate oxidation, pyruvate => acetyl-CoA (M00307)
